A KEGG organism pathway
Organism: Pectobacterium atrosepticum SCRI1043 (Prokaryotes > Bacteria > Enterobacteria > Pectobacterium)
Projected from a reference pathway through KEGG orthologs, so not all of it need apply to this organism.

## Reaction sequence 1
1) Acetyl-[acyl-carrier protein] + Malonyl-[acyl-carrier protein] => Acetoacetyl-[acp]. Acetyl-[acyl-carrier protein] + Malonyl-[acyl-carrier protein] <=> Acetoacetyl-[acp] + CO2 + Acyl-carrier protein (R04355, EC 2.3.1.179, 2.3.1.41). Catalysed by 3-oxoacyl-[acyl-carrier-protein] synthase I: fabB (ECA3063), ECA4494; 3-oxoacyl-[acyl-carrier-protein] synthase II: fabF (ECA1799), ECA2928, ECA4491.
2) Acetoacetyl-[acp] => (3R)-3-Hydroxybutanoyl-[acyl-carrier protein]. (3R)-3-Hydroxybutanoyl-[acyl-carrier protein] + NADP+ <=> Acetoacetyl-[acp] + NADPH + H+ (R04533, EC 1.1.1.100). Catalysed by 3-oxoacyl-[acyl-carrier protein] reductase: ECA1208, ECA1209, fabG (ECA1797), ECA4492.
3) (3R)-3-Hydroxybutanoyl-[acyl-carrier protein] => But-2-enoyl-[acyl-carrier protein]. (3R)-3-Hydroxybutanoyl-[acyl-carrier protein] <=> But-2-enoyl-[acyl-carrier protein] + H2O (R04428, EC 4.2.1.59). Catalysed by 3-hydroxyacyl-[acyl-carrier protein] dehydratase / trans-2-decenoyl-[acyl-carrier protein] isomerase: fabA (ECA1748); 3-hydroxyacyl-[acyl-carrier-protein] dehydratase: fabZ (ECA1042).
4) But-2-enoyl-[acyl-carrier protein] => Butyryl-[acp]. Butyryl-[acp] + NAD+ <=> But-2-enoyl-[acyl-carrier protein] + NADH + H+ (R04429, EC 1.3.1.9). Catalysed by enoyl-[acyl-carrier protein] reductase I: fabI (ECA1972). Alternatively: Butyryl-[acp] + NADP+ <=> But-2-enoyl-[acyl-carrier protein] + NADPH + H+ (R04430, EC 1.3.1.10). Catalysed by enoyl-[acyl-carrier protein] reductase I: fabI.
5) Butyryl-[acp] + Malonyl-[acyl-carrier protein] => 3-Oxohexanoyl-[acp]. Butyryl-[acp] + Malonyl-[acyl-carrier protein] <=> 3-Oxohexanoyl-[acp] + CO2 + Acyl-carrier protein (R04952, EC 2.3.1.179, 2.3.1.41). Catalysed by 3-oxoacyl-[acyl-carrier-protein] synthase I: fabB, ECA4494; 3-oxoacyl-[acyl-carrier-protein] synthase II: fabF, ECA2928, ECA4491.
6) 3-Oxohexanoyl-[acp] => (3R)-3-Hydroxyhexanoyl-[acyl-carrier protein]. (3R)-3-Hydroxyhexanoyl-[acyl-carrier protein] + NADP+ <=> 3-Oxohexanoyl-[acp] + NADPH + H+ (R04953, EC 1.1.1.100). Catalysed by 3-oxoacyl-[acyl-carrier protein] reductase: ECA1208, ECA1209, fabG, ECA4492.
7) (3R)-3-Hydroxyhexanoyl-[acyl-carrier protein] => trans-Hex-2-enoyl-[acp]. (3R)-3-Hydroxyhexanoyl-[acyl-carrier protein] <=> trans-Hex-2-enoyl-[acp] + H2O (R04954, EC 4.2.1.59). Catalysed by 3-hydroxyacyl-[acyl-carrier protein] dehydratase / trans-2-decenoyl-[acyl-carrier protein] isomerase: fabA; 3-hydroxyacyl-[acyl-carrier-protein] dehydratase: fabZ.
8) trans-Hex-2-enoyl-[acp] => Hexanoyl-[acp]. Hexanoyl-[acp] + NAD+ <=> trans-Hex-2-enoyl-[acp] + NADH + H+ (R04955, EC 1.3.1.9). Catalysed by enoyl-[acyl-carrier protein] reductase I: fabI. Alternatively: Hexanoyl-[acp] + NADP+ <=> trans-Hex-2-enoyl-[acp] + NADPH + H+ (R04956, EC 1.3.1.10). Catalysed by enoyl-[acyl-carrier protein] reductase I: fabI.
9) Hexanoyl-[acp] + Malonyl-[acyl-carrier protein] => 3-Oxooctanoyl-[acp]. Hexanoyl-[acp] + Malonyl-[acyl-carrier protein] <=> 3-Oxooctanoyl-[acp] + CO2 + Acyl-carrier protein (R04957, EC 2.3.1.179, 2.3.1.41). Catalysed by 3-oxoacyl-[acyl-carrier-protein] synthase I: fabB, ECA4494; 3-oxoacyl-[acyl-carrier-protein] synthase II: fabF, ECA2928, ECA4491.
10) 3-Oxooctanoyl-[acp] => (3R)-3-Hydroxyoctanoyl-[acyl-carrier protein]. (3R)-3-Hydroxyoctanoyl-[acyl-carrier protein] + NADP+ <=> 3-Oxooctanoyl-[acp] + NADPH + H+ (R04536, EC 1.1.1.100). Catalysed by 3-oxoacyl-[acyl-carrier protein] reductase: ECA1208, ECA1209, fabG, ECA4492.
11) (3R)-3-Hydroxyoctanoyl-[acyl-carrier protein] => trans-Oct-2-enoyl-[acp]. (3R)-3-Hydroxyoctanoyl-[acyl-carrier protein] <=> trans-Oct-2-enoyl-[acp] + H2O (R04537, EC 4.2.1.59). Catalysed by 3-hydroxyacyl-[acyl-carrier protein] dehydratase / trans-2-decenoyl-[acyl-carrier protein] isomerase: fabA; 3-hydroxyacyl-[acyl-carrier-protein] dehydratase: fabZ.
12) trans-Oct-2-enoyl-[acp] => Octanoyl-[acp]. Octanoyl-[acp] + NAD+ <=> trans-Oct-2-enoyl-[acp] + NADH + H+ (R04958, EC 1.3.1.9). Catalysed by enoyl-[acyl-carrier protein] reductase I: fabI. Alternatively: Octanoyl-[acp] + NADP+ <=> trans-Oct-2-enoyl-[acp] + NADPH + H+ (R04959, EC 1.3.1.10). Catalysed by enoyl-[acyl-carrier protein] reductase I: fabI.
13) Octanoyl-[acp] + Malonyl-[acyl-carrier protein] => 3-Oxodecanoyl-[acp]. Octanoyl-[acp] + Malonyl-[acyl-carrier protein] <=> 3-Oxodecanoyl-[acp] + CO2 + Acyl-carrier protein (R04960, EC 2.3.1.179, 2.3.1.41). Catalysed by 3-oxoacyl-[acyl-carrier-protein] synthase I: fabB, ECA4494; 3-oxoacyl-[acyl-carrier-protein] synthase II: fabF, ECA2928, ECA4491.
14) 3-Oxodecanoyl-[acp] => (3R)-3-Hydroxydecanoyl-[acyl-carrier protein]. (3R)-3-Hydroxydecanoyl-[acyl-carrier protein] + NADP+ <=> 3-Oxodecanoyl-[acp] + NADPH (R04534, EC 1.1.1.100). Catalysed by 3-oxoacyl-[acyl-carrier protein] reductase: ECA1208, ECA1209, fabG, ECA4492.
15) (3R)-3-Hydroxydecanoyl-[acyl-carrier protein] => trans-Dec-2-enoyl-[acp]. (3R)-3-Hydroxydecanoyl-[acyl-carrier protein] <=> trans-Dec-2-enoyl-[acp] + H2O (R04535, EC 4.2.1.59). Catalysed by 3-hydroxyacyl-[acyl-carrier protein] dehydratase / trans-2-decenoyl-[acyl-carrier protein] isomerase: fabA; 3-hydroxyacyl-[acyl-carrier-protein] dehydratase: fabZ.
16) trans-Dec-2-enoyl-[acp] => Decanoyl-[acp]. Decanoyl-[acp] + NAD+ <=> trans-Dec-2-enoyl-[acp] + NADH + H+ (R04961, EC 1.3.1.9). Catalysed by enoyl-[acyl-carrier protein] reductase I: fabI. Alternatively: Decanoyl-[acp] + NADP+ <=> trans-Dec-2-enoyl-[acp] + NADPH + H+ (R04962, EC 1.3.1.10). Catalysed by enoyl-[acyl-carrier protein] reductase I: fabI.
17) Decanoyl-[acp] + Malonyl-[acyl-carrier protein] => 3-Oxododecanoyl-[acp]. Decanoyl-[acp] + Malonyl-[acyl-carrier protein] <=> 3-Oxododecanoyl-[acp] + CO2 + Acyl-carrier protein (R04963, EC 2.3.1.179, 2.3.1.41). Catalysed by 3-oxoacyl-[acyl-carrier-protein] synthase I: fabB, ECA4494; 3-oxoacyl-[acyl-carrier-protein] synthase II: fabF, ECA2928, ECA4491.
18) 3-Oxododecanoyl-[acp] => (3R)-3-Hydroxydodecanoyl-[acyl-carrier protein]. (3R)-3-Hydroxydodecanoyl-[acyl-carrier protein] + NADP+ <=> 3-Oxododecanoyl-[acp] + NADPH + H+ (R04964, EC 1.1.1.100). Catalysed by 3-oxoacyl-[acyl-carrier protein] reductase: ECA1208, ECA1209, fabG, ECA4492.
19) (3R)-3-Hydroxydodecanoyl-[acyl-carrier protein] => trans-Dodec-2-enoyl-[acp]. (3R)-3-Hydroxydodecanoyl-[acyl-carrier protein] <=> trans-Dodec-2-enoyl-[acp] + H2O (R04965, EC 4.2.1.59). Catalysed by 3-hydroxyacyl-[acyl-carrier protein] dehydratase / trans-2-decenoyl-[acyl-carrier protein] isomerase: fabA; 3-hydroxyacyl-[acyl-carrier-protein] dehydratase: fabZ.
20) trans-Dodec-2-enoyl-[acp] => Dodecanoyl-[acyl-carrier protein]. Dodecanoyl-[acyl-carrier protein] + NAD+ <=> trans-Dodec-2-enoyl-[acp] + NADH + H+ (R04724, EC 1.3.1.9). Catalysed by enoyl-[acyl-carrier protein] reductase I: fabI. Alternatively: Dodecanoyl-[acyl-carrier protein] + NADP+ <=> trans-Dodec-2-enoyl-[acp] + NADPH + H+ (R04725, EC 1.3.1.10). Catalysed by enoyl-[acyl-carrier protein] reductase I: fabI.
21) Dodecanoyl-[acyl-carrier protein] + Malonyl-[acyl-carrier protein] => 3-Oxotetradecanoyl-[acp]. Dodecanoyl-[acyl-carrier protein] + Malonyl-[acyl-carrier protein] <=> 3-Oxotetradecanoyl-[acp] + CO2 + Acyl-carrier protein (R04726, EC 2.3.1.179, 2.3.1.41). Catalysed by 3-oxoacyl-[acyl-carrier-protein] synthase I: fabB, ECA4494; 3-oxoacyl-[acyl-carrier-protein] synthase II: fabF, ECA2928, ECA4491.
22) 3-Oxotetradecanoyl-[acp] => (3R)-3-Hydroxytetradecanoyl-[acyl-carrier protein]. (3R)-3-Hydroxytetradecanoyl-[acyl-carrier protein] + NADP+ <=> 3-Oxotetradecanoyl-[acp] + NADPH + H+ (R04566, EC 1.1.1.100). Catalysed by 3-oxoacyl-[acyl-carrier protein] reductase: ECA1208, ECA1209, fabG, ECA4492.
23) (3R)-3-Hydroxytetradecanoyl-[acyl-carrier protein] => trans-Tetradec-2-enoyl-[acp]. (3R)-3-Hydroxytetradecanoyl-[acyl-carrier protein] <=> trans-Tetradec-2-enoyl-[acp] + H2O (R04568, EC 4.2.1.59). Catalysed by 3-hydroxyacyl-[acyl-carrier protein] dehydratase / trans-2-decenoyl-[acyl-carrier protein] isomerase: fabA; 3-hydroxyacyl-[acyl-carrier-protein] dehydratase: fabZ.
24) trans-Tetradec-2-enoyl-[acp] => Tetradecanoyl-[acp]. Tetradecanoyl-[acp] + NAD+ <=> trans-Tetradec-2-enoyl-[acp] + NADH + H+ (R04966, EC 1.3.1.9). Catalysed by enoyl-[acyl-carrier protein] reductase I: fabI. Alternatively: Tetradecanoyl-[acp] + NADP+ <=> trans-Tetradec-2-enoyl-[acp] + NADPH + H+ (R04967, EC 1.3.1.10). Catalysed by enoyl-[acyl-carrier protein] reductase I: fabI.
25) Tetradecanoyl-[acp] + Malonyl-[acyl-carrier protein] => 3-Oxohexadecanoyl-[acp]. Tetradecanoyl-[acp] + Malonyl-[acyl-carrier protein] <=> 3-Oxohexadecanoyl-[acp] + CO2 + Acyl-carrier protein (R04968, EC 2.3.1.179, 2.3.1.41). Catalysed by 3-oxoacyl-[acyl-carrier-protein] synthase I: fabB, ECA4494; 3-oxoacyl-[acyl-carrier-protein] synthase II: fabF, ECA2928, ECA4491.
26) 3-Oxohexadecanoyl-[acp] => (3R)-3-Hydroxypalmitoyl-[acyl-carrier protein]. (3R)-3-Hydroxypalmitoyl-[acyl-carrier protein] + NADP+ <=> 3-Oxohexadecanoyl-[acp] + NADPH + H+ (R04543, EC 1.1.1.100). Catalysed by 3-oxoacyl-[acyl-carrier protein] reductase: ECA1208, ECA1209, fabG, ECA4492.
27) (3R)-3-Hydroxypalmitoyl-[acyl-carrier protein] => trans-Hexadec-2-enoyl-[acp]. (3R)-3-Hydroxypalmitoyl-[acyl-carrier protein] <=> trans-Hexadec-2-enoyl-[acp] + H2O (R04544, EC 4.2.1.59). Catalysed by 3-hydroxyacyl-[acyl-carrier protein] dehydratase / trans-2-decenoyl-[acyl-carrier protein] isomerase: fabA; 3-hydroxyacyl-[acyl-carrier-protein] dehydratase: fabZ.
28) trans-Hexadec-2-enoyl-[acp] => Hexadecanoyl-[acp]. Hexadecanoyl-[acp] + NAD+ <=> trans-Hexadec-2-enoyl-[acp] + NADH + H+ (R04969, EC 1.3.1.9). Catalysed by enoyl-[acyl-carrier protein] reductase I: fabI. Alternatively: Hexadecanoyl-[acp] + NADP+ <=> trans-Hexadec-2-enoyl-[acp] + NADPH + H+ (R04970, EC 1.3.1.10). Catalysed by enoyl-[acyl-carrier protein] reductase I: fabI.

## Reaction sequence 2 (genes listed for only part of it)
1) Palmitoyl-CoA => trans-Hexadec-2-enoyl-CoA. Palmitoyl-CoA + FAD <=> trans-Hexadec-2-enoyl-CoA + FADH2 (R01279, EC 1.3.99.-). Catalysed by acyl-CoA dehydrogenase: fadE (ECA3474).
2) trans-Hexadec-2-enoyl-CoA <=> (S)-3-Hydroxyhexadecanoyl-CoA. (S)-3-Hydroxyhexadecanoyl-CoA <=> trans-Hexadec-2-enoyl-CoA + H2O (R04738, EC 4.2.1.17). Catalysed by 3-hydroxyacyl-CoA dehydrogenase / enoyl-CoA hydratase / 3-hydroxybutyryl-CoA epimerase: ECA3078; 3-hydroxyacyl-CoA dehydrogenase / enoyl-CoA hydratase / 3-hydroxybutyryl-CoA epimerase / enoyl-CoA isomerase: fadB (ECA0208).
3) (S)-3-Hydroxyhexadecanoyl-CoA <=> 3-Oxopalmitoyl-CoA. (S)-3-Hydroxyhexadecanoyl-CoA + NAD+ <=> 3-Oxopalmitoyl-CoA + NADH + H+ (R04737, EC 1.1.1.35). Catalysed by 3-hydroxyacyl-CoA dehydrogenase / enoyl-CoA hydratase / 3-hydroxybutyryl-CoA epimerase: ECA3078; 3-hydroxyacyl-CoA dehydrogenase / enoyl-CoA hydratase / 3-hydroxybutyryl-CoA epimerase / enoyl-CoA isomerase: fadB.
4) 3-Oxopalmitoyl-CoA <=> Tetradecanoyl-CoA + Acetyl-CoA. Tetradecanoyl-CoA + Acetyl-CoA <=> CoA + 3-Oxopalmitoyl-CoA (R03991, EC 2.3.1.16). Catalysed by acetyl-CoA acyltransferase: fadA (ECA0207), ECA3079.
5) Tetradecanoyl-CoA => trans-Tetradec-2-enoyl-CoA. Tetradecanoyl-CoA + FAD <=> trans-Tetradec-2-enoyl-CoA + FADH2 (R03990, EC 1.3.99.-). Catalysed by acyl-CoA dehydrogenase: fadE.
6) trans-Tetradec-2-enoyl-CoA <=> (S)-3-Hydroxytetradecanoyl-CoA. (S)-3-Hydroxytetradecanoyl-CoA <=> trans-Tetradec-2-enoyl-CoA + H2O (R04740, EC 4.2.1.17). Catalysed by 3-hydroxyacyl-CoA dehydrogenase / enoyl-CoA hydratase / 3-hydroxybutyryl-CoA epimerase: ECA3078; 3-hydroxyacyl-CoA dehydrogenase / enoyl-CoA hydratase / 3-hydroxybutyryl-CoA epimerase / enoyl-CoA isomerase: fadB.
7) (S)-3-Hydroxytetradecanoyl-CoA <=> 3-Oxotetradecanoyl-CoA. (S)-3-Hydroxytetradecanoyl-CoA + NAD+ <=> 3-Oxotetradecanoyl-CoA + NADH (R04739, EC 1.1.1.35). Catalysed by 3-hydroxyacyl-CoA dehydrogenase / enoyl-CoA hydratase / 3-hydroxybutyryl-CoA epimerase: ECA3078; 3-hydroxyacyl-CoA dehydrogenase / enoyl-CoA hydratase / 3-hydroxybutyryl-CoA epimerase / enoyl-CoA isomerase: fadB.
8) 3-Oxotetradecanoyl-CoA <=> Lauroyl-CoA + Acetyl-CoA. Lauroyl-CoA + Acetyl-CoA <=> CoA + 3-Oxotetradecanoyl-CoA (R03858, EC 2.3.1.16). Catalysed by acetyl-CoA acyltransferase: fadA, ECA3079.
9) Lauroyl-CoA => 2-trans-Dodecenoyl-CoA. Lauroyl-CoA + FAD <=> 2-trans-Dodecenoyl-CoA + FADH2 (R03857, EC 1.3.99.-). Catalysed by acyl-CoA dehydrogenase: fadE.
10) 2-trans-Dodecenoyl-CoA <=> (S)-3-Hydroxydodecanoyl-CoA. (S)-3-Hydroxydodecanoyl-CoA <=> 2-trans-Dodecenoyl-CoA + H2O (R04170, EC 4.2.1.17). Catalysed by 3-hydroxyacyl-CoA dehydrogenase / enoyl-CoA hydratase / 3-hydroxybutyryl-CoA epimerase: ECA3078; 3-hydroxyacyl-CoA dehydrogenase / enoyl-CoA hydratase / 3-hydroxybutyryl-CoA epimerase / enoyl-CoA isomerase: fadB.
11) (S)-3-Hydroxydodecanoyl-CoA <=> 3-Oxododecanoyl-CoA. (S)-3-Hydroxydodecanoyl-CoA + NAD+ <=> 3-Oxododecanoyl-CoA + NADH + H+ (R04741, EC 1.1.1.35). Catalysed by 3-hydroxyacyl-CoA dehydrogenase / enoyl-CoA hydratase / 3-hydroxybutyryl-CoA epimerase: ECA3078; 3-hydroxyacyl-CoA dehydrogenase / enoyl-CoA hydratase / 3-hydroxybutyryl-CoA epimerase / enoyl-CoA isomerase: fadB.
12) 3-Oxododecanoyl-CoA <=> Decanoyl-CoA + Acetyl-CoA. Decanoyl-CoA + Acetyl-CoA <=> CoA + 3-Oxododecanoyl-CoA (R04742, EC 2.3.1.16). Catalysed by acetyl-CoA acyltransferase: fadA, ECA3079.
13) Decanoyl-CoA => trans-Dec-2-enoyl-CoA. Decanoyl-CoA + FAD <=> trans-Dec-2-enoyl-CoA + FADH2 (R04754, EC 1.3.99.-). Catalysed by acyl-CoA dehydrogenase: fadE.
14) trans-Dec-2-enoyl-CoA <=> (S)-Hydroxydecanoyl-CoA. (S)-Hydroxydecanoyl-CoA <=> trans-Dec-2-enoyl-CoA + H2O (R04744, EC 4.2.1.17). Catalysed by 3-hydroxyacyl-CoA dehydrogenase / enoyl-CoA hydratase / 3-hydroxybutyryl-CoA epimerase: ECA3078; 3-hydroxyacyl-CoA dehydrogenase / enoyl-CoA hydratase / 3-hydroxybutyryl-CoA epimerase / enoyl-CoA isomerase: fadB.
15) (S)-Hydroxydecanoyl-CoA <=> 3-Oxodecanoyl-CoA. Reaction R04743. No gene is listed for this step.
16) 3-Oxodecanoyl-CoA <=> Octanoyl-CoA + Acetyl-CoA. Octanoyl-CoA + Acetyl-CoA <=> CoA + 3-Oxodecanoyl-CoA (R03778, EC 2.3.1.16). Catalysed by acetyl-CoA acyltransferase: fadA, ECA3079.
17) Octanoyl-CoA => trans-Oct-2-enoyl-CoA. Octanoyl-CoA + FAD <=> trans-Oct-2-enoyl-CoA + FADH2 (R03777, EC 1.3.99.-). Catalysed by acyl-CoA dehydrogenase: fadE.
18) trans-Oct-2-enoyl-CoA <=> (S)-3-Hydroxyoctanoyl-CoA. (S)-3-Hydroxyoctanoyl-CoA <=> trans-Oct-2-enoyl-CoA + H2O (R04746, EC 4.2.1.17). Catalysed by 3-hydroxyacyl-CoA dehydrogenase / enoyl-CoA hydratase / 3-hydroxybutyryl-CoA epimerase: ECA3078; 3-hydroxyacyl-CoA dehydrogenase / enoyl-CoA hydratase / 3-hydroxybutyryl-CoA epimerase / enoyl-CoA isomerase: fadB.
19) (S)-3-Hydroxyoctanoyl-CoA <=> 3-Oxooctanoyl-CoA. (S)-3-Hydroxyoctanoyl-CoA + NAD+ <=> 3-Oxooctanoyl-CoA + NADH + H+ (R04745, EC 1.1.1.35). Catalysed by 3-hydroxyacyl-CoA dehydrogenase / enoyl-CoA hydratase / 3-hydroxybutyryl-CoA epimerase: ECA3078; 3-hydroxyacyl-CoA dehydrogenase / enoyl-CoA hydratase / 3-hydroxybutyryl-CoA epimerase / enoyl-CoA isomerase: fadB.
20) 3-Oxooctanoyl-CoA <=> Hexanoyl-CoA + Acetyl-CoA. Hexanoyl-CoA + Acetyl-CoA <=> CoA + 3-Oxooctanoyl-CoA (R04747, EC 2.3.1.16). Catalysed by acetyl-CoA acyltransferase: fadA, ECA3079.
21) Hexanoyl-CoA => trans-Hex-2-enoyl-CoA. Hexanoyl-CoA + FAD <=> trans-Hex-2-enoyl-CoA + FADH2 (R04751, EC 1.3.99.-). Catalysed by acyl-CoA dehydrogenase: fadE.
22) trans-Hex-2-enoyl-CoA <=> (S)-Hydroxyhexanoyl-CoA. (S)-Hydroxyhexanoyl-CoA <=> trans-Hex-2-enoyl-CoA + H2O (R04749, EC 4.2.1.17). Catalysed by 3-hydroxyacyl-CoA dehydrogenase / enoyl-CoA hydratase / 3-hydroxybutyryl-CoA epimerase: ECA3078; 3-hydroxyacyl-CoA dehydrogenase / enoyl-CoA hydratase / 3-hydroxybutyryl-CoA epimerase / enoyl-CoA isomerase: fadB.
23) (S)-Hydroxyhexanoyl-CoA <=> 3-Oxohexanoyl-CoA. (S)-Hydroxyhexanoyl-CoA + NAD+ <=> 3-Oxohexanoyl-CoA + NADH + H+ (R04748, EC 1.1.1.35). Catalysed by 3-hydroxyacyl-CoA dehydrogenase / enoyl-CoA hydratase / 3-hydroxybutyryl-CoA epimerase: ECA3078; 3-hydroxyacyl-CoA dehydrogenase / enoyl-CoA hydratase / 3-hydroxybutyryl-CoA epimerase / enoyl-CoA isomerase: fadB.
24) 3-Oxohexanoyl-CoA <=> Butanoyl-CoA + Acetyl-CoA. Acetyl-CoA + Butanoyl-CoA <=> CoA + 3-Oxohexanoyl-CoA (R01177, EC 2.3.1.16, 2.3.1.9). Catalysed by acetyl-CoA C-acetyltransferase: atoB (ECA1282); acetyl-CoA acyltransferase: fadA, ECA3079.
25) Butanoyl-CoA <=> Crotonoyl-CoA. Butanoyl-CoA + FAD <=> FADH2 + Crotonoyl-CoA (R01175, EC 1.3.99.-). Catalysed by acyl-CoA dehydrogenase: fadE.
26) Crotonoyl-CoA <=> (S)-3-Hydroxybutanoyl-CoA. (S)-3-Hydroxybutanoyl-CoA <=> Crotonoyl-CoA + H2O (R03026, EC 4.2.1.17). Catalysed by 3-hydroxyacyl-CoA dehydrogenase / enoyl-CoA hydratase / 3-hydroxybutyryl-CoA epimerase: ECA3078; 3-hydroxyacyl-CoA dehydrogenase / enoyl-CoA hydratase / 3-hydroxybutyryl-CoA epimerase / enoyl-CoA isomerase: fadB.
27) (S)-3-Hydroxybutanoyl-CoA <=> Acetoacetyl-CoA. (S)-3-Hydroxybutanoyl-CoA + NAD+ <=> Acetoacetyl-CoA + NADH + H+ (R01975, EC 1.1.1.35). Catalysed by 3-hydroxyacyl-CoA dehydrogenase / enoyl-CoA hydratase / 3-hydroxybutyryl-CoA epimerase: ECA3078; 3-hydroxyacyl-CoA dehydrogenase / enoyl-CoA hydratase / 3-hydroxybutyryl-CoA epimerase / enoyl-CoA isomerase: fadB.
28) Acetoacetyl-CoA <=> Acetyl-CoA. 2 Acetyl-CoA <=> CoA + Acetoacetyl-CoA (R00238, EC 2.3.1.16, 2.3.1.9). Catalysed by acetyl-CoA C-acetyltransferase: atoB; acetyl-CoA acyltransferase: fadA, ECA3079.

## Reaction sequence 3 (genes listed for only part of it)
1) Acetyl-CoA => Malonyl-CoA. ATP + Acetyl-CoA + HCO3- <=> ADP + Orthophosphate + Malonyl-CoA (R00742, EC 6.4.1.2). Catalysed by acetyl-CoA carboxylase, biotin carboxylase subunit: accC (ECA0260); acetyl-CoA carboxylase carboxyl transferase subunit alpha: accA (ECA1047); acetyl-CoA carboxylase carboxyl transferase subunit beta: accD (ECA3056); acetyl-CoA carboxylase biotin carboxyl carrier protein: accB (ECA0261).
2) Malonyl-CoA => Malonyl-[acyl-carrier protein]. Malonyl-CoA + Acyl-carrier protein <=> CoA + Malonyl-[acyl-carrier protein] (R01626, EC 2.3.1.39). Catalysed by [acyl-carrier-protein] S-malonyltransferase: fabD (ECA1796).
3) From the substrate of step 1: Acetyl-CoA => Acetyl-[acyl-carrier protein]. Reaction R01624. No gene is listed for this step.
4) Acetyl-[acyl-carrier protein] + Malonyl-[acyl-carrier protein] => Acetoacetyl-[acp]. Reaction R04355 (fabB, ECA4494, fabF, ECA2928, ECA4491), as in step 1 of reaction sequence 1.
  Alternative to steps 3-4: Acetyl-CoA + Malonyl-[acyl-carrier protein] => Acetoacetyl-[acp]. Acetyl-CoA + Malonyl-[acyl-carrier protein] <=> Acetoacetyl-[acp] + CoA + CO2 (R10707, EC 2.3.1.180). Catalysed by 3-oxoacyl-[acyl-carrier-protein] synthase III: ECA0109, fabH (ECA1795).

## Further reactions
  Hexadecanoic acid => Palmitoyl-CoA. ATP + Hexadecanoic acid + CoA <=> AMP + Palmitoyl-CoA + Diphosphate (R01280, EC 6.2.1.3). Catalysed by long-chain-fatty-acid---CoA ligase: fadD (ECA2372), ECA3830.
  Hexadecanoyl-[acp] => 3-Oxostearoyl-[acp]. Hexadecanoyl-[acp] + Malonyl-[acyl-carrier protein] <=> 3-Oxostearoyl-[acp] + Acyl-carrier protein + CO2 (R07762, EC 2.3.1.179, 2.3.1.41). Catalysed by 3-oxoacyl-[acyl-carrier-protein] synthase I: fabB, ECA4494; 3-oxoacyl-[acyl-carrier-protein] synthase II: fabF, ECA2928, ECA4491.
  3-Oxostearoyl-[acp] => (3R)-3-Hydroxyoctadecanoyl-[acyl-carrier protein]. 3-Oxostearoyl-[acp] + NADPH + H+ <=> (3R)-3-Hydroxyoctadecanoyl-[acyl-carrier protein] + NADP+ (R07763, EC 1.1.1.100). Catalysed by 3-oxoacyl-[acyl-carrier protein] reductase: ECA1208, ECA1209, fabG, ECA4492.
  (3R)-3-Hydroxyoctadecanoyl-[acyl-carrier protein] => (2E)-Octadecenoyl-[acp]. (3R)-3-Hydroxyoctadecanoyl-[acyl-carrier protein] <=> (2E)-Octadecenoyl-[acp] + H2O (R07764, EC 2.3.1.-, 4.2.1.-). Catalysed by 3-hydroxyacyl-[acyl-carrier-protein] dehydratase: fabZ.
  (2E)-Octadecenoyl-[acp] => Octadecanoyl-[acyl-carrier protein]. (2E)-Octadecenoyl-[acp] + NADH + H+ <=> Octadecanoyl-[acyl-carrier protein] + NAD+ (R07765, EC 1.3.1.9). Catalysed by enoyl-[acyl-carrier protein] reductase I: fabI.

This pathway is Fatty acid metabolism - Pectobacterium atrosepticum SCRI1043.
KEGG pathway eca01212
Class: Pathway map

## Modules complete in this genome
  beta-Oxidation, acyl-CoA synthesis (M00086)
  Fatty acid biosynthesis, initiation (M00082)
  Fatty acid biosynthesis, elongation (M00083)
  beta-Oxidation (M00087)
